Ascorbate and aldarate metabolism in Yersinia enterocolitica subsp palearctica Y11
Subsystem of AGORA2 Yersinia enterocolitica subsp palearctica Y11, a genome-scale metabolic model of Yersinia enterocolitica subsp palearctica Y11, version 2.01. It holds 4 reactions and 5 genes.

reaction | equation | compartment | EC | gene rule | PMID
galactarate dehydratase | D-Galactarate → 5-Dehydro-4-deoxy-D-glucarate + Water | cytosol | 4.2.1.42 | WP_013649040.1 or rffG [Y11_RS15930] | -
glucarate dehydratase | D-glucarate(2-) → 5-Dehydro-4-deoxy-D-glucarate + Water | cytosol | 4.2.1.40 | iolE [WP_005157442.1] | -
D-glucarate hydro-lyase | D-glucarate(2-) → 2-Dehydro-3-deoxy-D-glucarate + Water | cytosol | 4.2.1.40 | iolE [WP_005157442.1] | -
L-Gulono-1,4-lactone lactonohydrolase | L-gulono-1,4-lactone + Water ⇌ L-gulonate + proton | cytosol | - | arfB [WP_005163999.1] or pth [WP_005161343.1] | -